Zymomonas mobilis ZM4 (cnapy-org/CNApy-projects): Valine, leucine and isoleucine biosynthesis
Organism: Zymomonas mobilis
14 reactions and 9 genes.
The model file names no subsystems; reactions are grouped by the subsystem or pathway that their identifiers have in BiGG, VMH, KEGG or MetaCyc, so a group may be only a fragment of its pathway.

- NAD+; NAD; Nicotinamide adenine dinucleotide; DPN; Diphosphopyridine nucleotide; Nadide; beta-NAD+ + (2R,3S)-3-Isopropylmalate; 3-Isopropylmalate; 3-Carboxy-2-hydroxy-4-methylpentanoate; 2-D-threo-Hydroxy-3-carboxy-isocaproate -> NADH; DPNH; Reduced nicotinamide adenine dinucleotide + H+;Hydron + (2S)-2-Isopropyl-3-oxosuccinate;3-Carboxy-4-methyl-2-oxopentanoate;2-Oxo-4-methyl-3-carboxypentanoate in the cytoplasm. 3-isopropylmalate dehydrogenase (EC 1.1.1.85), encoded by Q5NPQ9. KEGG R04426; MetaNetX MNXR142034.
- H+;Hydron + (2S)-2-Isopropyl-3-oxosuccinate;3-Carboxy-4-methyl-2-oxopentanoate;2-Oxo-4-methyl-3-carboxypentanoate -> CO2; Carbon dioxide + 4-Methyl-2-oxopentanoate; 2-Oxoisocaproate in the cytoplasm. 2-Oxo-4-methyl-3-carboxypentanoate decarboxylation (SPONTANEOUS), no gene assigned. KEGG R01652; MetaNetX MNXR102180.
- CO2; Carbon dioxide + (S)-2-Acetolactate; (S)-2-Hydroxy-2-methyl-3-oxobutanoate; (2S)-2-Hydroxy-2-methyl-3-oxobutanoate -> 2 Pyruvate; Pyruvic acid; 2-Oxopropanoate; 2-Oxopropanoic acid; Pyroracemic acid + H+;Hydron in the cytoplasm. acetolactate synthase I/M/MI large subunit AND acetolactate synthase I/III small subunit (EC 2.2.1.6), encoded by Q5NPP9 and Q5NNE7 and Q5NNE6. KEGG R00226; MetaNetX MNXR00000.
- H+;Hydron + (R)-2-Methylmalate; (R)-2-Methylmalic acid; (R)-Citramalate; (R)-Citramalic acid; (R)-alpha-Hydroxypyrotartaric acid; D-Citramalate; D-Citramalic acid; D-alpha-Hydroxypyrotartaric acid; (2R)-2-Hydroxy-2-methylbutanedioate -> H2O;Water + 2-Methylmaleate; Citraconate; Citraconic acid; Methylmaleic acid in the cytoplasm. 3-isopropylmalate or (R)-2-methylmalate dehydratase large AND small subunit (EC 4.2.1.33, 4.2.1.35), encoded by Q5NRC5 and Q5NRC4. KEGG R03896; MetaNetX MNXR108509.
- H2O;Water + 2-Methylmaleate; Citraconate; Citraconic acid; Methylmaleic acid -> D-erythro-3-Methylmalate; (2R,3S)-3-Methylmalate in the cytoplasm. 3-isopropylmalate or (R)-2-methylmalate dehydratase large AND small subunit (EC 4.2.1.33, 4.2.1.35), encoded by Q5NRC5 and Q5NRC4. KEGG R03898; MetaNetX MNXR96730.
- NAD+; NAD; Nicotinamide adenine dinucleotide; DPN; Diphosphopyridine nucleotide; Nadide; beta-NAD+ + D-erythro-3-Methylmalate; (2R,3S)-3-Methylmalate -> NADH; DPNH; Reduced nicotinamide adenine dinucleotide + CO2; Carbon dioxide + 2 H+;Hydron + 2-Oxobutanoate; 2-Ketobutyric acid; 2-Oxobutyric acid; 2-Oxobutyrate; 2-Oxobutanoic acid; alpha-Ketobutyric acid; alpha-Ketobutyrate in the cytoplasm. 3-isopropylmalate dehydrogenase (EC 1.1.1.85), encoded by Q5NPQ9. KEGG R00994; MetaNetX MNXR106779.
- Pyruvate; Pyruvic acid; 2-Oxopropanoate; 2-Oxopropanoic acid; Pyroracemic acid + H+;Hydron + 2-Oxobutanoate; 2-Ketobutyric acid; 2-Oxobutyric acid; 2-Oxobutyrate; 2-Oxobutanoic acid; alpha-Ketobutyric acid; alpha-Ketobutyrate -> CO2; Carbon dioxide + (S)-2-Aceto-2-hydroxybutanoate; (S)-2-Hydroxy-2-ethyl-3-oxobutanoate in the cytoplasm. acetolactate synthase I/M/MI large subunit AND acetolactate synthase I/III small subunit (EC 2.2.1.6), encoded by Q5NPP9 and Q5NNE7 and Q5NNE6. KEGG R08648; MetaNetX MNXR135723.
- H+;Hydron + (S)-2-Aceto-2-hydroxybutanoate; (S)-2-Hydroxy-2-ethyl-3-oxobutanoate <-> (R)-3-Hydroxy-3-methyl-2-oxopentanoate in the cytoplasm. ketol-acid reductoisomerase (EC 1.1.1.86), encoded by Q9X5F8. KEGG R05069; MetaNetX MNXR134507.
- NADPH; TPNH; Reduced nicotinamide adenine dinucleotide phosphate + (R)-3-Hydroxy-3-methyl-2-oxopentanoate <-> NADP+; NADP; Nicotinamide adenine dinucleotide phosphate; beta-Nicotinamide adenine dinucleotide phosphate; TPN; Triphosphopyridine nucleotide; beta-NADP+ + (R)-2,3-Dihydroxy-3-methylpentanoate; (R)-2,3-Dihydroxy-3-methylvalerate; (2R,3R)-2,3-Dihydroxy-3-methylpentanoate in the cytoplasm. ketol-acid reductoisomerase (EC 1.1.1.86), encoded by Q9X5F8. KEGG R05068; MetaNetX MNXR134506.
- (R)-2,3-Dihydroxy-3-methylpentanoate; (R)-2,3-Dihydroxy-3-methylvalerate; (2R,3R)-2,3-Dihydroxy-3-methylpentanoate -> H2O;Water + (S)-3-Methyl-2-oxopentanoic acid; (S)-3-Methyl-2-oxopentanoate; (3S)-3-Methyl-2-oxopentanoic acid; (3S)-3-Methyl-2-oxopentanoate in the cytoplasm. dihydroxy-acid dehydratase (EC 4.2.1.9), encoded by Q5NLJ4. KEGG R05070; MetaNetX MNXR134508.
- H2O;Water + Acetyl-CoA; Acetyl coenzyme A + 3-Methyl-2-oxobutanoic acid; 3-Methyl-2-oxobutyric acid; 3-Methyl-2-oxobutanoate; 2-Oxo-3-methylbutanoate; 2-Oxoisovalerate; 2-Oxoisopentanoate; alpha-Ketovaline; 2-Ketovaline; 2-Keto-3-methylbutyric acid -> CoA; Coenzyme A; CoA-SH + H+;Hydron + alpha-Isopropylmalate; (2S)-2-Isopropylmalate; (2S)-2-Hydroxy-2-isopropylsuccinic acid; 2-Isopropylmalic acid; 3-Carboxy-3-hydroxy-4-methylpentanoate; 3-Carboxy-3-hydroxyisocaproate in the cytoplasm. 2-isopropylmalate synthase (EC 2.3.3.13), encoded by Q5NP33. KEGG R01213; MetaNetX MNXR132738.
- H+;Hydron + (S)-2-Acetolactate; (S)-2-Hydroxy-2-methyl-3-oxobutanoate; (2S)-2-Hydroxy-2-methyl-3-oxobutanoate <-> 3-Hydroxy-3-methyl-2-oxobutanoic acid; 3-Hydroxy-3-methyl-2-oxobutanoate; 2-Oxo-3-hydroxyisovalerate in the cytoplasm. ketol-acid reductoisomerase (EC 1.1.1.86), encoded by Q9X5F8. KEGG R05071; MetaNetX MNXR00000.
- NADPH; TPNH; Reduced nicotinamide adenine dinucleotide phosphate + 3-Hydroxy-3-methyl-2-oxobutanoic acid; 3-Hydroxy-3-methyl-2-oxobutanoate; 2-Oxo-3-hydroxyisovalerate <-> NADP+; NADP; Nicotinamide adenine dinucleotide phosphate; beta-Nicotinamide adenine dinucleotide phosphate; TPN; Triphosphopyridine nucleotide; beta-NADP+ + (R)-2,3-Dihydroxy-3-methylbutanoate; (R)-2,3-Dihydroxy-isovalerate; (R)-2,3-Dihydroxy-isovaleric acid; (2R)-2,3-Dihydroxy-3-methylbutanoate in the cytoplasm. ketol-acid reductoisomerase (EC 1.1.1.86), encoded by Q9X5F8. KEGG R04440; MetaNetX MNXR134439.
- (R)-2,3-Dihydroxy-3-methylbutanoate; (R)-2,3-Dihydroxy-isovalerate; (R)-2,3-Dihydroxy-isovaleric acid; (2R)-2,3-Dihydroxy-3-methylbutanoate -> H2O;Water + 3-Methyl-2-oxobutanoic acid; 3-Methyl-2-oxobutyric acid; 3-Methyl-2-oxobutanoate; 2-Oxo-3-methylbutanoate; 2-Oxoisovalerate; 2-Oxoisopentanoate; alpha-Ketovaline; 2-Ketovaline; 2-Keto-3-methylbutyric acid in the cytoplasm. dihydroxy-acid dehydratase (EC 4.2.1.9), encoded by Q5NLJ4. KEGG R04441; MetaNetX MNXR00000.

Genes: Q5NLJ4, Q5NP33, Q5NPQ9, Q5NRC5, Q5NRC4, Q9X5F8, Q5NPP9, Q5NNE7, Q5NNE6